One subsystem of Path2Models BMID000000140453, a genome-scale metabolic model of Methanosarcina mazei (strain ATCC BAA-159 / DSM 3647 / Goe1 / Go1 / JCM 11833 / OCM 88): 22 reactions and 36 genes.
The model assigns no subsystems; reactions are grouped by the KEGG pathway of their KEGG reaction, so a group may be only a fragment of its pathway. Arrows are two-way because the pipeline did not curate directions.

- H(+) + oxalatosuccinate(3-) ⇌ CO(2) + 2-oxoglutarate in the intracellular. oxalosuccinate carboxy-lyase (2-oxoglutarate-forming) (EC 1.1.1.41, 1.1.1.42, 4.1.1.-), encoded by MM_RS05215 or MetaCyc_GCK2_658_MONOMER or MetaCyc_GCK2_1029_MONOMER.
- 2 H(+) + CO(2) + 2 reduced ferredoxin + succinyl-CoA(5-) ⇌ CoA + 2 oxidized ferredoxin + 2-oxoglutarate in the intracellular. 2-oxoglutarate:ferredoxin oxidoreductase (decarboxylating) (EC 1.2.7.3), encoded by MM_RS02260 or MM_RS02265 or MM_RS17035.
- NAD(+) + isocitrate(3-) ⇌ NADH(2-) + CO(2) + 2-oxoglutarate in the intracellular. Isocitrate:NAD+ oxidoreductase (decarboxylating) (EC 1.1.1.286, 1.1.1.41), encoded by MM_RS05215.
- 2 H(+) + 2-oxoglutarate + Thiamine diphosphate ⇌ CO(2) + 3-Carboxy-1-hydroxypropyl-ThPP in the intracellular. R00621 (EC 1.2.4.2), encoded by MM_RS02260 or MM_RS02265 or MM_RS17035.
- [Dihydrolipoyllysine-residue succinyltransferase] S-succinyldihydrolipoyllysine + Thiamine diphosphate ⇌ 3-Carboxy-1-hydroxypropyl-ThPP + Enzyme N6-(lipoyl)lysine in the intracellular. R03316 (EC 1.2.4.2), encoded by MM_RS02260 or MM_RS02265 or MM_RS17035.
- H(+) + NADH(2-) + Enzyme N6-(lipoyl)lysine ⇌ dihydrolipoylprotein + NAD(+) in the intracellular. enzyme N6-(dihydrolipoyl)lysine:NAD+ oxidoreductase (EC 1.8.1.4), encoded by MM_RS17035 or MM_RS02260 or MM_RS02265 or porB or porA or porD or MM_RS06960.
- dihydrolipoylprotein + succinyl-CoA(5-) ⇌ CoA + [Dihydrolipoyllysine-residue succinyltransferase] S-succinyldihydrolipoyllysine in the intracellular. succinyl-CoA:enzyme N6-(dihydrolipoyl)lysine S-succinyltransferase (EC 2.3.1.61), encoded by MM_RS02260 or MM_RS02265 or MM_RS17035.
- dihydrolipoylprotein + acetyl-CoA(4-) ⇌ CoA + [Dihydrolipoyllysine-residue acetyltransferase] S-acetyldihydrolipoyllysine in the intracellular. acetyl-CoA:enzyme N6-(dihydrolipoyl)lysine S-acetyltransferase (EC 2.3.1.12), encoded by MM_RS17035 or porB or porA or porD or MM_RS06960.
- H(+) + [Dihydrolipoyllysine-residue acetyltransferase] S-acetyldihydrolipoyllysine + Thiamine diphosphate ⇌ 2-Hydroxyethyl-ThPP + Enzyme N6-(lipoyl)lysine in the intracellular. R03270 (EC 1.2.4.1), encoded by MM_RS17035 or porB or porA or porD or MM_RS06960.
- H(+) + H(+) + pyruvate + Thiamine diphosphate ⇌ CO(2) + 2-Hydroxyethyl-ThPP in the intracellular. pyruvate:thiamin diphosphate acetaldehydetransferase (decarboxylating) (EC 1.2.4.1, 2.2.1.6, 4.1.1.1), encoded by ilvN or MM_RS03495 or MM_RS12135 or MM_RS14740 or MM_RS17035 or porB or porA or porD or MM_RS06960.
- H(+) + CO(2) + reduced ferredoxin + acetyl-CoA(4-) ⇌ CoA + oxidized ferredoxin + pyruvate in the intracellular. pyruvate:ferredoxin 2-oxidoreductase (CoA-acetylating) (EC 1.2.7.-, 1.2.7.1), encoded by porB or porA or porD or MM_RS06960 or MM_RS17035 or MetaCyc_GCK2_2694_MONOMER or MetaCyc_GCK2_436_MONOMER or MetaCyc_GCK2_437_MONOMER or MetaCyc_GCK2_1376_MONOMER or MetaCyc_GCK2_1377_MONOMER or MetaCyc_GCK2_1378_MONOMER or MetaCyc_GCK2_1379_MONOMER.
- pyruvate + ATP + bicarbonate ⇌ H(+) + oxaloacetate + ADP + phosphate in the intracellular. Pyruvate:carbon-dioxide ligase (ADP-forming) (EC 6.4.1.1), encoded by oadA or MM_RS09480 or MetaCyc_GCK2_1876_MONOMER.
- H2O + acetyl-CoA(4-) + oxaloacetate ⇌ H(+) + CoA + citrate in the intracellular. acetyl-CoA:oxaloacetate C-acetyltransferase (thioester-hydrolysing) (EC 2.3.3.1, 2.3.3.3, 4.1.3.7), encoded by MM_RS07890 or MetaCyc_GCK2_1567_MONOMER.
- H2O + cis-aconitate(3-) ⇌ citrate in the intracellular. citrate hydro-lyase (cis-aconitate-forming) (EC 4.2.1.3, 4.2.1.4), encoded by acnA or MetaCyc_GCK2_1568_MONOMER.
- CoA + citrate + ATP ⇌ acetyl-CoA(4-) + oxaloacetate + ADP + phosphate in the intracellular. acetyl-CoA:oxaloacetate C-acetyltransferase [(pro-S)-carboxymethyl-forming, ADP-phosphorylating] (EC 2.3.3.8, 4.1.3.6), encoded by MM_RS07890.
- H(+) + NADH(2-) + oxaloacetate ⇌ NAD(+) + (S)-malate in the intracellular. (S)-malate:NAD+ oxidoreductase (EC 1.1.1.299, 1.1.1.37, 1.1.1.38), encoded by mdh or MetaCyc_GCK2_2016_MONOMER.
- H2O + fumarate(2-) ⇌ (S)-malate in the intracellular. (S)-malate hydro-lyase (fumarate-forming) (EC 4.2.1.2), encoded by MM_RS15945 or MM_RS15950 or MetaCyc_GCK2_3131_MONOMER or MetaCyc_GCK2_3132_MONOMER.
- CO(2) + ADP + phosphoenolpyruvate ⇌ ATP + oxaloacetate in the intracellular. ATP:oxaloacetate carboxy-lyase (transphosphorylating;phosphoenolpyruvate-forming) (EC 4.1.1.49), encoded by ppcA or MetaCyc_GCK2_3277_MONOMER.
- H(+) + oxaloacetate + GTP ⇌ CO(2) + GDP(2-) + phosphoenolpyruvate in the intracellular. GTP:oxaloacetate carboxy-lyase (adding GTP;phosphoenolpyruvate-forming) (EC 4.1.1.32), encoded by ppcA or MetaCyc_GCK2_3277_MONOMER.
- H(+) + CO(2) + phosphoenolpyruvate + IDP ⇌ ITP(3-) + oxaloacetate in the intracellular. ITP:oxaloacetate carboxy-lyase (adding ITP; phosphoenolpyruvate-forming) (EC 4.1.1.32, 4.1.1.49), encoded by ppcA.
- H(+) + oxalatosuccinate(3-) + NADPH ⇌ NADP(+) + isocitrate(3-) in the intracellular. Isocitrate:NADP+ oxidoreductase (EC 1.1.1.42), encoded by MM_RS05215.
- H2O + cis-aconitate(3-) ⇌ isocitrate(3-) in the intracellular. isocitrate hydro-lyase (cis-aconitate-forming) (EC 4.2.1.3), encoded by acnA.

Subsystem: Citrate cycle (TCA cycle)